Thiamine metabolism - Chlamydia psittaci 84/55
KEGG pathway cpsb00730
Organism: Chlamydia psittaci 84/55 (Prokaryotes > Bacteria > Chlamydiota > Chlamydia)
Derived from the reference map by orthology, which does not show that the pathway is active here.
Class: Metabolism > Metabolism of cofactors and vitamins

Thiamine salvage pathway, HMP/HET => TMP (module M00899, partly present):
1. 5-(2-Hydroxyethyl)-4-methylthiazole => 4-Methyl-5-(2-phosphooxyethyl)thiazole. ATP + 5-(2-Hydroxyethyl)-4-methylthiazole <=> ADP + 4-Methyl-5-(2-phosphooxyethyl)thiazole (R04448, EC 2.7.1.50). Catalysed by hydroxyethylthiazole kinase: B595_0238.
2. New starting compound: 4-Amino-5-hydroxymethyl-2-methylpyrimidine => 4-Amino-2-methyl-5-(phosphooxymethyl)pyrimidine. Reaction R03471. No gene is listed for this step.
3. 4-Amino-2-methyl-5-(phosphooxymethyl)pyrimidine => 4-Amino-5-hydroxymethyl-2-methylpyrimidine diphosphate. Reaction R04509. No gene is listed for this step.
4. 4-Amino-5-hydroxymethyl-2-methylpyrimidine diphosphate + 4-Methyl-5-(2-phosphooxyethyl)thiazole => Thiamin monophosphate. 4-Amino-5-hydroxymethyl-2-methylpyrimidine diphosphate + 4-Methyl-5-(2-phosphooxyethyl)thiazole <=> Diphosphate + Thiamin monophosphate (R03223, EC 2.5.1.3). Catalysed by thiamine-phosphate pyrophosphorylase: thiE (B595_0237).

Further reactions:
  4-Amino-5-hydroxymethyl-2-methylpyrimidine diphosphate + 2-(2-Carboxy-4-methylthiazol-5-yl)ethyl phosphate => Thiamin monophosphate. 4-Amino-5-hydroxymethyl-2-methylpyrimidine diphosphate + 2-(2-Carboxy-4-methylthiazol-5-yl)ethyl phosphate <=> Thiamin monophosphate + Diphosphate + CO2 (R10712, EC 2.5.1.3). Catalysed by thiamine-phosphate pyrophosphorylase: thiE.
  Thiamin diphosphate => Thiamin triphosphate. Thiamin diphosphate + ADP <=> Thiamin triphosphate + AMP (R11319, EC 2.7.4.3). Catalysed by adenylate kinase: B595_0620.
  D-Glyceraldehyde 3-phosphate + Pyruvate => 1-Deoxy-D-xylulose 5-phosphate. Pyruvate + D-Glyceraldehyde 3-phosphate <=> 1-Deoxy-D-xylulose 5-phosphate + CO2 (R05636, EC 2.2.1.7). Catalysed by 1-deoxy-D-xylulose-5-phosphate synthase: dxs (B595_0355).
  [Enzyme]-cysteine + L-Cysteine => [Enzyme]-S-sulfanylcysteine. [Enzyme]-cysteine + L-Cysteine <=> [Enzyme]-S-sulfanylcysteine + L-Alanine (R07460, EC 2.8.1.7). Catalysed by cysteine desulfurase: B595_0463, B595_1037.
